Oxidative Phosphorylation in Snodgrassella alvi wkB2
Subsystem of KBase model GCF_000600005.1, a genome-scale metabolic model of Snodgrassella alvi wkB2. It holds 10 reactions and 22 genes.
The model file names no subsystems; reactions are grouped by the subsystem or pathway that their identifiers have in BiGG, VMH, KEGG or MetaCyc, so a group may be only a fragment of its pathway.

reaction | equation | compartment | EC | gene rule | PMID
hydrogenase (ubiquinone-8: 2 protons) | 2 H+ [cytosol] + H2 [cytosol] + Ubiquinone-8 [cytosol] → 2 H+ [extracellular space] + Ubiquinol-8 [cytosol] | several | 1.18.99.1 | SALWKB2_RS03345 | -
succinate dehyrdogenase | FADH2 + Ubiquinone-8 → FAD + H+ + Ubiquinol-8 | cytosol | - | (SALWKB2_RS06580 and sdhA [SALWKB2_RS06585]) or sdhC [SALWKB2_RS06595] or sdhD [SALWKB2_RS06590] | -
Glucose dehydrogenase (ubiquinone-8 as acceptor) | H2O [cytosol] + D-Glucose [cytosol] + Ubiquinone-8 [extracellular space] → H+ [cytosol] + GLCN [cytosol] + Ubiquinol-8 [extracellular space] | several | - | SALWKB2_RS00315 | -
NAD(P) transhydrogenase | NADH [cytosol] + NADP [cytosol] + 2 H+ [extracellular space] ⇌ NAD [cytosol] + NADPH [cytosol] + 2 H+ [cytosol] | several | 1.6.1.1 | pntB [SALWKB2_RS08120] and SALWKB2_RS08125 | -
lactate oxidation | L-Lactate + Ubiquinone-8 → Pyruvate + Ubiquinol-8 | cytosol | 1.1.2.3 | SALWKB2_RS11115 and SALWKB2_RS01630 | -
formate dehydrogenase (quinone-8: 2 protons) | Formate [cytosol] + 3 H+ [cytosol] + Ubiquinone-8 [cytosol] → CO2 [cytosol] + 2 H+ [extracellular space] + Ubiquinol-8 [cytosol] | several | 1.2.2.1 | fdnG [SALWKB2_RS03160] and SALWKB2_RS03170 and fdxH [SALWKB2_RS03165] | -
Nitrate reductase (Ubiquinol-8) | 2 H+ [cytosol] + Nitrate [cytosol] + Ubiquinol-8 [cytosol] → H2O [cytosol] + 2 H+ [extracellular space] + Nitrite [cytosol] + Ubiquinone-8 [cytosol] | several | 1.7.99.4 | narI [SALWKB2_RS04555] and narH [SALWKB2_RS04545] and narJ [SALWKB2_RS04550] and SALWKB2_RS04540 | -
Nitrate reductase (Menaquinol-8) | 2 H+ [cytosol] + Nitrate [cytosol] + Menaquinol 8 [cytosol] ⇌ H2O [cytosol] + 2 H+ [extracellular space] + Nitrite [cytosol] + Menaquinone 8 [cytosol] | several | - | narI [SALWKB2_RS04555] and narH [SALWKB2_RS04545] and narJ [SALWKB2_RS04550] and SALWKB2_RS04540 | -
L-Lactate dehydrogenase (menaquinone) | L-Lactate + Menaquinone 8 → Pyruvate + Menaquinol 8 | cytosol | 1.1.2.3 | SALWKB2_RS11115 and SALWKB2_RS01630 | -
cytochrome oxidase bd (menaquinol-8: 2 protons) | 0.5 O2 [cytosol] + 2 H+ [cytosol] + Menaquinol 8 [cytosol] → H2O [cytosol] + 2 H+ [extracellular space] + Menaquinone 8 [cytosol] | several | - | cyoA [SALWKB2_RS04080] or SALWKB2_RS03345 or SALWKB2_RS04070 or cydB [SALWKB2_RS03350] or sdhC [SALWKB2_RS06595] or cyoD [SALWKB2_RS04065] or cyoB [SALWKB2_RS04075] | -

Genes: SALWKB2_RS03345, SALWKB2_RS06580, sdhA, sdhC, sdhD, SALWKB2_RS00315, pntB, SALWKB2_RS08125, SALWKB2_RS11115, SALWKB2_RS01630, fdnG, SALWKB2_RS03170, fdxH, narI, narH, narJ, SALWKB2_RS04540, cyoA, SALWKB2_RS04070, cydB, cyoD, cyoB